# Cardiolipin Biosynthesis CL(12:0(3-OH)/12:0(3-OH)/12:0(3-OH)/12:0(3-OH)) (SMP0669955)

Organism: Escherichia coli (strain SE11)
Category: Metabolite Pathway / Metabolic
Propagated by homology from SMP0631260

## Description
Phospholipids are membrane components in E. coli. The major phospholipids of E. coli are phosphatidylethanolamine, phosphatidylglycerol, and cardiolipin. All phospholipids contain sn-glycerol-3-phosphate esterified with fatty acids at the sn-1 and sn-2 positions. The reaction starts from a glycerone phosphate (dihydroxyacetone phosphate) produced in glycolysis. The glycerone phosphate is transformed into an sn-glycerol 3-phosphate (glycerol 3 phosphate) by NADPH-driven glycerol-3-phosphate dehydrogenase. sn-Glycerol 3-phosphate is transformed to a 1-acyl-sn-glycerol 3-phosphate (lysophosphatidic acid). This can be achieved by an sn-glycerol-3-phosphate acyltransferase that interacts either with a long-chain acyl-CoA or with an acyl-[acp]. The 1-acyl-sn-glycerol 3-phosphate is transformed into a 1,2-diacyl-sn-glycerol 3-phosphate (phosphatidic acid) through a 1-acylglycerol-3-phosphate O-acyltransferase. This compound is then converted into a CPD-diacylglycerol through a CTP phosphatidate cytididyltransferase. CPD-diacylglycerol can be transformed either into an L-1-phosphatidylserine or an L-1-phosphatidylglycerol-phosphate through a phosphatidylserine synthase or a phosphatidylglycerophosphate synthase, respectively. The L-1-phosphatidylserine transforms into L-1-phosphatidylethanolamine through a phosphatidylserine decarboxylase. On the other hand, L-1-phosphatidylglycerol-phosphate gets transformed into an L-1-phosphatidyl-glycerol through a phosphatidylglycerophosphatase. These 2 products combine to produce a cardiolipin and an ethanolamine. The L-1 phosphatidyl-glycerol can also interact with cardiolipin synthase resulting in a glycerol and a cardiolipin.